888817.3 (emmamglass/ProbioticsAndWomensHealth): Phenylalanine metabolism
Organism: Streptococcus sanguinis SK405
14 reactions and 19 genes.
The model file names no subsystems; reactions are grouped by the subsystem or pathway that their identifiers have in BiGG, VMH, KEGG or MetaCyc, so a group may be only a fragment of its pathway.
Gene identifiers with a prefix, such as mdv:C5Q96_00430, appear to be sequence matches in KEGG and can belong to other species.

- L-Glutamate + Phenylpyruvate <-> 2-Oxoglutarate + L-Phenylalanine in the cytosol. Phenylalanine Transaminase (EC 2.6.1.1, 2.6.1.5, 2.6.1.57), encoded by mdv:C5Q96_00430 or sgo:SGO_1411.
- (E)-Cinnamate + NADH + O2 + H+ -> cis-3-(3-Carboxyethenyl)-3,5-cyclohexadiene-1,2-diol + NAD in the cytosol. trans-Cinnamate,NADH:oxygen oxidoreductase (2,3-hydroxylating) (EC 1.14.12.19), encoded by ffa:FFWV33_14990.
- Phenylpropanoate + NADH + O2 + H+ -> cis-3-(3-carboxyethyl)-3,5-cyclohexadiene-1,2-diol + NAD in the cytosol. 3-phenylpropanoate,NADH:oxygen oxidoreductase (2,3-hydroxylating) (EC 1.14.12.19), encoded by ffa:FFWV33_14990.
- Caffeoyl-CoA + S-Adenosyl-L-methionine <-> Feruloyl-CoA + S-Adenosyl-homocysteine + H+ in the cytosol. Caffeoyl-CoA O-methyltransferase (EC 2.1.1.104), encoded by sgn:SGRA_1551.
- (3S)-3-Hydroxyadipyl-CoA <-> 5-Carboxy-2-pentenoyl-CoA + H2O in the cytosol. 2,3-Dehydroadipyl-Coa Hydratase (EC 4.2.1.17), encoded by dex:HWD60_13890.
- (5Z)-7-carboxy-3-oxohept-5-enoyl-CoA + CoA <-> Acetyl-CoA + 5-Carboxy-2-pentenoyl-CoA in the cytosol. 3-oxo-5,6-dehydrosuberyl-CoA thiolase (EC 2.3.1.16), encoded by nfa:NFA_41970.
- NAD + CoA + Acetaldehyde <-> NADH + Acetyl-CoA + H+ in the cytosol. Acetaldehyde Dehydrogenase (Acetylating) (EC 1.2.1.10), encoded by sip:N597_05105 or sgo:SGO_0113.
- 2-Phenylacetamide + H2O + H+ <-> NH3 + PACT in the cytosol. 2-phenylacetamide amidohydrolase (EC 3.5.1.4), encoded by vei:Veis_0353 or fbt:D770_25305 or lagg:B0E33_10030.
- PACT + ATP + CoA -> Phenylacetyl-CoA + PPi + AMP + 2 H+ in the cytosol. Phenylacetate-Coa Ligase (EC 6.2.1.30), encoded by dalk:DSCA_28400 or hau:Haur_0374 or dwd:DSCW_47150 or dov:DSCO28_35770 or dba:Dbac_1405.
- NADPH + O2 + H+ + Phenylacetyl-CoA -> 2-(1,2-Epoxy-1,2-dihydrophenyl)acetyl-CoA + H2O + NADP in the cytosol. Phenylacetyl-Coa:Oxygen Oxidoreductase (1,2-Epoxidizing) (EC 1.14.13.149), encoded by spsy:AZE41_14100.
- Oxopent-4-enoate + H2O <-> 4-Hydroxy-2-oxovalerate in the cytosol. 2-oxopent-4-enoate hydratase (EC 4.2.1.80), encoded by ebw:BWG_0239.
- Pyruvate + Acetaldehyde <-> 4-Hydroxy-2-oxovalerate in the cytosol. 4-Hydroxy-2-Oxopentanoate Pyruvate-Lyase (Acetaldehyde-Forming) (EC 4.1.3.39), no gene assigned.
- Hippurate + H2O <-> Glycine + Benzoate in the cytosol. N-Benzoylglycine amidohydrolase (EC 3.5.1.32), encoded by bapi:BBC0122_000750.
- 2-Oxepin-2(3H)-ylideneacetyl-CoA -> 2-(1,2-Epoxy-1,2-dihydrophenyl)acetyl-CoA in the cytosol. 2-(1,2-Epoxy-1,2-Dihydrophenyl)Acetyl-Coa Isomerase (EC 5.3.3.18), encoded by nfa:NFA_41970.